A KEGG organism pathway
Organism: Streptomyces sp. FR-008 (Prokaryotes > Bacteria > Actinomycetota > Streptomyces)
Derived from the reference map by orthology, which does not show that the pathway is active here.
Only part of this genome's gene assignments is listed here.

## Reactions
* 4-Aminobutanoate <=> Succinate semialdehyde. 4-Aminobutanoate + 2-Oxoglutarate <=> Succinate semialdehyde + L-Glutamate (R01648, EC 2.6.1.19). Catalysed by 4-aminobutyrate aminotransferase / (S)-3-amino-2-methylpropionate transaminase / 5-aminovalerate transaminase: gabT (SFR_1540).
* L-Glutamate <=> Ammonia + 2-Oxoglutarate. L-Glutamate + NADP+ + H2O <=> 2-Oxoglutarate + Ammonia + NADPH + H+ (R00248, EC 1.4.1.13, 1.4.1.4). Catalysed by glutamate dehydrogenase (NADP+): gdhA (SFR_3876); glutamate synthase (NADPH) large chain: SFR_5682.
* L-Glutamine + 2-Oxoglutarate => L-Glutamate. 2 L-Glutamate + NADP+ <=> L-Glutamine + 2-Oxoglutarate + NADPH + H+ (R00114, EC 1.4.1.13). Catalysed by glutamate synthase (NADPH) large chain: SFR_5682.
* L-Glutamine => Ammonia + L-Glutamate. L-Glutamine + H2O <=> L-Glutamate + Ammonia (R00256, EC 3.5.1.2, 6.3.5.5). Catalysed by carbamoyl-phosphate synthase large subunit: carB (SFR_6243); carbamoyl-phosphate synthase small subunit: carA (SFR_6242); phosphoribosylformylglycinamidine synthase subunit PurQ / glutaminase: SFR_3442.
* L-Glutamine => Carbamoyl phosphate. 2 ATP + L-Glutamine + HCO3- + H2O <=> 2 ADP + Orthophosphate + L-Glutamate + Carbamoyl phosphate (R00575, EC 6.3.5.5). Catalysed by carbamoyl-phosphate synthase large subunit: carB; carbamoyl-phosphate synthase small subunit: carA.
* L-Glutamine => D-Glucosamine 6-phosphate. L-Glutamine + D-Fructose 6-phosphate <=> L-Glutamate + D-Glucosamine 6-phosphate (R00768, EC 2.6.1.16). Catalysed by glutamine---fructose-6-phosphate transaminase (isomerizing): SFR_4908.
* L-Glutamine => 5-Phosphoribosylamine. 5-Phosphoribosylamine + Diphosphate + L-Glutamate <=> L-Glutamine + 5-Phospho-alpha-D-ribose 1-diphosphate + H2O (R01072, EC 2.4.2.14). Catalysed by amidophosphoribosyltransferase: SFR_3438.
* L-Alanine <=> Pyruvate. L-Alanine + 2-Oxoglutarate <=> Pyruvate + L-Glutamate (R00258, EC 2.6.1.2). Catalysed by alanine-synthesizing transaminase: SFR_4777.
* L-Aspartate <=> Oxaloacetate. L-Aspartate + 2-Oxoglutarate <=> Oxaloacetate + L-Glutamate (R00355, EC 2.6.1.1). Catalysed by aspartate aminotransferase: aspB (SFR_4357).
* L-Aspartate => N6-(1,2-Dicarboxyethyl)-AMP. GTP + IMP + L-Aspartate <=> GDP + Orthophosphate + N6-(1,2-Dicarboxyethyl)-AMP (R01135, EC 6.3.4.4). Catalysed by adenylosuccinate synthase: SFR_3829.
* N6-(1,2-Dicarboxyethyl)-AMP => Fumarate. N6-(1,2-Dicarboxyethyl)-AMP <=> Fumarate + AMP (R01083, EC 4.3.2.2). Catalysed by adenylosuccinate lyase: SFR_6448.
* L-Aspartate => N-Carbamoyl-L-aspartate. Carbamoyl phosphate + L-Aspartate <=> Orthophosphate + N-Carbamoyl-L-aspartate (R01397, EC 2.1.3.2). Catalysed by aspartate carbamoyltransferase catalytic subunit: pyrB (SFR_6239).
* L-Aspartate => N-(L-Arginino)succinate. ATP + L-Citrulline + L-Aspartate <=> AMP + Diphosphate + N-(L-Arginino)succinate (R01954, EC 6.3.4.5). Catalysed by argininosuccinate synthase: SFR_2001.
* N-(L-Arginino)succinate => Fumarate. N-(L-Arginino)succinate <=> Fumarate + L-Arginine (R01086, EC 4.3.2.1). Catalysed by argininosuccinate lyase: SFR_6148.

The pathway described above: Alanine, aspartate and glutamate metabolism - Streptomyces sp. FR-008
KEGG pathway stfr00250
Class: Metabolism > Amino acid metabolism
